Coenzyme B12 biosynthesis in Acinetobacter baylyi ADP1
Subsystem of Acinetobacter_sp._ADP1_SEED_model (yw595/SEED), a genome-scale metabolic model of Acinetobacter baylyi ADP1. It holds 3 reactions and 1 gene.

1. ATP:cobinamide Cobeta-adenosyltransferase, EC 2.5.1.17
   ATP + Cobinamide <=> Triphosphate + Adenosyl cobinamide  (cytosol)
   Genes: peg.279

2. ATP:cob(I)yrinic acid-a,c-diamide Cobeta-adenosyltransferase, EC 2.5.1.17
   ATP + Cob(I)yrinate diamide <=> Triphosphate + Adenosyl cobyrinate diamide  (cytosol)
   Genes: peg.279

3. cob(I)alamin adenosyltransferase, EC 2.5.1.17
   ATP + Cbl <=> Calomide + Triphosphate  (cytosol)
   Genes: peg.279